# Folate biosynthesis - Streptococcus pyogenes MGAS10394 (serotype M6)
KEGG pathway spa00790
Organism: Streptococcus pyogenes MGAS10394 (serotype M6) (Prokaryotes > Bacteria > Bacilli > Streptococcus)
Genes are placed on KEGG's reference pathway by orthology. The organism may not use every step.
Class: Metabolism > Metabolism of cofactors and vitamins

Tetrahydrofolate biosynthesis, GTP => THF (module M00126, partly present):
1) GTP => Formamidopyrimidine nucleoside triphosphate. GTP + H2O <=> Formamidopyrimidine nucleoside triphosphate (R00428, EC 3.5.4.16). Catalysed by GTP cyclohydrolase IA: M6_Spy0819.
2) Formamidopyrimidine nucleoside triphosphate => 2,5-Diaminopyrimidine nucleoside triphosphate. Formamidopyrimidine nucleoside triphosphate + H2O <=> 2,5-Diaminopyrimidine nucleoside triphosphate + Formate (R05046, EC 3.5.4.16). Catalysed by GTP cyclohydrolase IA: M6_Spy0819.
3) 2,5-Diaminopyrimidine nucleoside triphosphate <=> 2,5-Diamino-6-(5'-triphosphoryl-3',4'-trihydroxy-2'-oxopentyl)-amino-4-oxopyrimidine (R05048, EC 3.5.4.16). Catalysed by GTP cyclohydrolase IA: M6_Spy0819.
4) 2,5-Diamino-6-(5'-triphosphoryl-3',4'-trihydroxy-2'-oxopentyl)-amino-4-oxopyrimidine => 7,8-Dihydroneopterin 3'-triphosphate. 7,8-Dihydroneopterin 3'-triphosphate + H2O <=> 2,5-Diamino-6-(5'-triphosphoryl-3',4'-trihydroxy-2'-oxopentyl)-amino-4-oxopyrimidine (R04639, EC 3.5.4.16). Catalysed by GTP cyclohydrolase IA: M6_Spy0819.
5) 7,8-Dihydroneopterin 3'-triphosphate => Dihydroneopterin phosphate. Reaction R04638. No gene is listed for this step.
6) Dihydroneopterin phosphate => 7,8-Dihydroneopterin. Reaction R04621. No gene is listed for this step.
7) 7,8-Dihydroneopterin => 6-(Hydroxymethyl)-7,8-dihydropterin. 7,8-Dihydroneopterin <=> Glycolaldehyde + 6-(Hydroxymethyl)-7,8-dihydropterin (R03504, EC 4.1.2.25). Catalysed by 7,8-dihydroneopterin aldolase/epimerase/oxygenase: M6_Spy0821.
8) 6-(Hydroxymethyl)-7,8-dihydropterin => 6-Hydroxymethyl-7,8-dihydropterin diphosphate. ATP + 6-(Hydroxymethyl)-7,8-dihydropterin <=> AMP + 6-Hydroxymethyl-7,8-dihydropterin diphosphate (R03503, EC 2.7.6.3). Catalysed by 2-amino-4-hydroxy-6-hydroxymethyldihydropteridine diphosphokinase: M6_Spy0822.
9) From the product of step 7: 6-(Hydroxymethyl)-7,8-dihydropterin => Dihydropteroate. 6-(Hydroxymethyl)-7,8-dihydropterin + 4-Aminobenzoate <=> Dihydropteroate + H2O (R03066, EC 2.5.1.15). Catalysed by dihydropteroate synthase: M6_Spy0820.
10) From the product of step 8: 6-Hydroxymethyl-7,8-dihydropterin diphosphate => Dihydropteroate. 6-Hydroxymethyl-7,8-dihydropterin diphosphate + 4-Aminobenzoate <=> Diphosphate + Dihydropteroate (R03067, EC 2.5.1.15). Catalysed by dihydropteroate synthase: M6_Spy0820.
11) Dihydropteroate => Dihydrofolate. ATP + Dihydropteroate + L-Glutamate <=> ADP + Orthophosphate + Dihydrofolate (R02237, EC 6.3.2.12, 6.3.2.17). Catalysed by dihydrofolate synthase / folylpolyglutamate synthase: M6_Spy0645, M6_Spy0818.
12) Dihydrofolate <=> Tetrahydrofolate. Tetrahydrofolate + NAD+ <=> Dihydrofolate + NADH + H+ (R00936, EC 1.5.1.3). Catalysed by dihydrofolate reductase: M6_Spy0706. Alternatively: Tetrahydrofolate + NADP+ <=> Dihydrofolate + NADPH + H+ (R00939, EC 1.5.1.3). Catalysed by dihydrofolate reductase: M6_Spy0706.

Further reactions:
7,8-Dihydroneopterin => 7,8-Dihydroxanthopterin. 7,8-Dihydroneopterin + Oxygen <=> 7,8-Dihydroxanthopterin + Formate + Glycolaldehyde (R11037, EC 1.13.11.81). Catalysed by 7,8-dihydroneopterin aldolase/epimerase/oxygenase: M6_Spy0821.
7,8-Dihydroneopterin <=> 7,8-Dihydromonapterin (R11073, EC 5.1.99.8). Catalysed by 7,8-dihydroneopterin aldolase/epimerase/oxygenase: M6_Spy0821.
Dihydrofolate <=> Folate. Dihydrofolate + NAD+ <=> Folate + NADH + H+ (R02235, EC 1.5.1.3). Catalysed by dihydrofolate reductase: M6_Spy0706.
Folate => Tetrahydrofolate. Tetrahydrofolate + 2 NAD+ <=> Folate + 2 NADH + 2 H+ (R00937, EC 1.5.1.3). Catalysed by dihydrofolate reductase: M6_Spy0706.
Tetrahydrofolate <=> THF-L-glutamate. ATP + Tetrahydrofolate + L-Glutamate <=> ADP + Orthophosphate + THF-L-glutamate (R00942, EC 6.3.2.17). Catalysed by dihydrofolate synthase / folylpolyglutamate synthase: M6_Spy0645, M6_Spy0818.
Folate => Tetrahydrofolate. Tetrahydrofolate + 2 NADP+ <=> Folate + 2 NADPH + 2 H+ (R00940, EC 1.5.1.3). Catalysed by dihydrofolate reductase: M6_Spy0706.
Dihydrofolate <=> Folate. Dihydrofolate + NADP+ <=> Folate + NADPH + H+ (R02236, EC 1.5.1.3). Catalysed by dihydrofolate reductase: M6_Spy0706.
7,8-Dihydrobiopterin => Tetrahydrobiopterin. Tetrahydrobiopterin + NADP+ <=> 7,8-Dihydrobiopterin + NADPH + H+ (R11765, EC 1.5.1.3). Catalysed by dihydrofolate reductase: M6_Spy0706.
Chorismate => 4-Amino-4-deoxychorismate. Chorismate + L-Glutamine <=> 4-Amino-4-deoxychorismate + L-Glutamate (R01716, EC 2.6.1.85). Catalysed by para-aminobenzoate synthetase / 4-amino-4-deoxychorismate lyase: M6_Spy1703.
4-Amino-4-deoxychorismate => 4-Aminobenzoate. 4-Amino-4-deoxychorismate <=> 4-Aminobenzoate + Pyruvate (R05553, EC 4.1.3.38). Catalysed by para-aminobenzoate synthetase / 4-amino-4-deoxychorismate lyase: M6_Spy1703.
THF-polyglutamate <=> THF-polyglutamate. ATP + THF-polyglutamate(n) + L-Glutamate <=> ADP + Orthophosphate + THF-polyglutamate(n+1) (R04241, EC 6.3.2.17). Catalysed by dihydrofolate synthase / folylpolyglutamate synthase: M6_Spy0645, M6_Spy0818.
